One subsystem of filtered-Reactions.tbl (DriesClose/Validation-PaRMMoSaHN), a genome-scale metabolic model of an organism or community that the file does not name: 18 reactions and 3 genes.

1. Octanoyl-[acyl-carrier protein]:malonyl-[acyl-carrier-protein] C-acyltransferase (decarboxylating), EC 2.3.1.179, 2.3.1.41
   H+ + Octanoyl-ACP + Malonyl-acyl-carrierprotein- -> CO2 + 3-oxodecanoyl-acp + ACP  (cytosol)
   Genes: KMAKEL_15480 or KMAKEL_19550 or KMAKEL_19555

2. Tetradecanoyl-[acyl-carrier protein]:malonyl-[acyl-carrier-protein] C-acyltransferase (decarboxylating), EC 2.3.1.179, 2.3.1.41
   H+ + Myristoyl-ACP + Malonyl-acyl-carrierprotein- -> CO2 + ACP + 3-oxohexadecanoyl-acp  (cytosol)
   Genes: KMAKEL_15480 or KMAKEL_19550 or KMAKEL_19555

3. dodecanoyl-[acyl-carrier-protein]:malonyl-[acyl-carrier-protein] C-acyltransferase (decarboxylating), EC 2.3.1.179, 2.3.1.41
   H+ + Dodecanoyl-ACP + Malonyl-acyl-carrierprotein- -> CO2 + ACP + 3-oxotetradecanoyl-acp  (cytosol)
   Genes: KMAKEL_15480 or KMAKEL_19550 or KMAKEL_19555

4. butyryl-[acyl-carrier protein]:malonyl-[acyl-carrier-protein] C-acyltransferase (decarboxylating), EC 2.3.1.179, 2.3.1.41
   H+ + Butyryl-ACP + Malonyl-acyl-carrierprotein- -> CO2 + ACP + 3-Oxohexanoyl-[acp]  (cytosol)
   Genes: KMAKEL_15480 or KMAKEL_19550 or KMAKEL_19555

5. Decanoyl-[acyl-carrier protein]:malonyl-[acyl-carrier-protein] C-acyltransferase (decarboxylating), EC 2.3.1.179, 2.3.1.41
   H+ + Decanoyl-ACP + Malonyl-acyl-carrierprotein- -> CO2 + ACP + 3-oxododecanoyl-acp  (cytosol)
   Genes: KMAKEL_15480 or KMAKEL_19550 or KMAKEL_19555

6. hexanoyl-[acyl-carrier protein]:malonyl-[acyl-carrier-protein] C-acyltransferase (decarboxylating), EC 2.3.1.179, 2.3.1.41
   H+ + Hexanoyl-ACP + Malonyl-acyl-carrierprotein- -> CO2 + ACP + 3-oxooctanoyl-acp  (cytosol)
   Genes: KMAKEL_15480 or KMAKEL_19550 or KMAKEL_19555

7. 3-oxoacyl-[acyl-carrier-protein] synthase (n-C12:1), EC 2.3.1.179, 2.3.1.41
   H+ + Malonyl-acyl-carrierprotein- + cis-dec-3-enoyl-[acyl-carrier protein] -> CO2 + ACP + 3-oxo-cis-dodec-5-enoyl-[acyl-carrier protein]  (cytosol)
   Genes: KMAKEL_15480 or KMAKEL_19550 or KMAKEL_19555

8. 3-oxoacyl-[acyl-carrier-protein] synthase (n-C14:1), EC 2.3.1.179, 2.3.1.41
   H+ + Malonyl-acyl-carrierprotein- + cis-dodec-5-enoyl-[acyl-carrier protein] -> CO2 + ACP + 3-oxo-cis-myristol-7-eoyl-[acyl-carrier protein]  (cytosol)
   Genes: KMAKEL_15480 or KMAKEL_19550 or KMAKEL_19555

9. 3-oxoacyl-[acyl-carrier-protein] synthase (n-C16:1), EC 2.3.1.179, 2.3.1.41
   H+ + Malonyl-acyl-carrierprotein- + Tetradecenoyl-ACP -> CO2 + ACP + 3-oxo-cis-palm-9-eoyl-[acyl-carrier protein]  (cytosol)
   Genes: KMAKEL_15480 or KMAKEL_19550 or KMAKEL_19555

10. 3-oxoacyl-[acyl-carrier-protein] synthase (n-C18:0), EC 2.3.1.179, 2.3.1.41
   H+ + Malonyl-acyl-carrierprotein- + Palmitoyl-ACP -> CO2 + ACP + 3-Oxooctadecanoyl-[acyl-carrier protein]  (cytosol)
   Genes: KMAKEL_15480 or KMAKEL_19550 or KMAKEL_19555

11. 3-oxoacyl-[acyl-carrier-protein] synthase (n-C18:1), EC 2.3.1.179, 2.3.1.41
   H+ + Malonyl-acyl-carrierprotein- + Hexadecenoyl-ACP -> CO2 + ACP + 3-oxo-cis-vacc-11-enoyl-[acyl-carrier protein]  (cytosol)
   Genes: KMAKEL_15480 or KMAKEL_19550 or KMAKEL_19555

12. b-ketoacyl synthetase (Iso-C14:0), EC 2.3.1.179, 2.3.1.41
   12 H+ + 8 NADPH + 4 Malonyl-acyl-carrierprotein- + Iso-C6:0 ACP -> 4 CO2 + 4 H2O + 8 NADP + 4 ACP + Iso-C14:0 ACP  (cytosol)
   Genes: KMAKEL_15480 or KMAKEL_19550 or KMAKEL_19555

13. b-ketoacyl synthetase (Iso-C15:0), EC 2.3.1.179, 2.3.1.41
   12 H+ + 8 NADPH + 4 Malonyl-acyl-carrierprotein- + Iso-C7:0 ACP -> 4 CO2 + 4 H2O + 8 NADP + 4 ACP + iso-C15:0 ACP  (cytosol)
   Genes: KMAKEL_15480 or KMAKEL_19550 or KMAKEL_19555

14. b-ketoacyl synthetase (C15:0), EC 2.3.1.179, 2.3.1.41
   15 H+ + 10 NADPH + 5 Malonyl-acyl-carrierprotein- + Fatty Acid (n-C5:0 ACP) -> 5 CO2 + 5 H2O + 10 NADP + 5 ACP + pentadecanoyl-ACP (n-C15:0ACP)  (cytosol)
   Genes: KMAKEL_15480 or KMAKEL_19550 or KMAKEL_19555

15. b-ketoacyl synthetase (Iso-C16:0), EC 2.3.1.179, 2.3.1.41
   15 H+ + 10 NADPH + 5 Malonyl-acyl-carrierprotein- + Iso-C6:0 ACP -> 5 CO2 + 5 H2O + 10 NADP + 5 ACP + Iso-C16:0 ACP  (cytosol)
   Genes: KMAKEL_15480 or KMAKEL_19550 or KMAKEL_19555

16. b-ketoacyl synthetase (C17:0), EC 2.3.1.179, 2.3.1.41
   18 H+ + 12 NADPH + 6 Malonyl-acyl-carrierprotein- + Fatty Acid (n-C5:0 ACP) -> 6 CO2 + 6 H2O + 12 NADP + 6 ACP + heptadecanoyl-ACP (n-C17:0ACP)  (cytosol)
   Genes: KMAKEL_15480 or KMAKEL_19550 or KMAKEL_19555

17. MALONYL-ACPDECARBOX-RXN, EC 2.3.1.179, 2.3.1.41
   H+ + Malonyl-acyl-carrierprotein- -> CO2 + Acetyl-ACP  (cytosol)
   Genes: KMAKEL_15480 or KMAKEL_19550 or KMAKEL_19555

18. Acyl-[acyl-carrier-protein]:malonyl-[acyl-carrier-protein] C-acyltransferase (decarboxylating), EC 2.3.1.179, 2.3.1.41
   H+ + Malonyl-acyl-carrierprotein- + Acetyl-ACP -> CO2 + ACP + Acetoacetyl-ACP  (cytosol)
   Genes: KMAKEL_15480 or KMAKEL_19550 or KMAKEL_19555

Subsystem: octanoyl-[acyl-carrier protein] biosynthesis (mitochondria, yeast)